Lactobacillus paracasei COM0101 (Tjmoutinho/Lactobacillus): Glutathione metabolism
Organism: Lacticaseibacillus paracasei COM0101
5 reactions and 6 genes.
The model file names no subsystems; reactions are grouped by the subsystem or pathway that their identifiers have in BiGG, VMH, KEGG or MetaCyc, so a group may be only a fragment of its pathway.

1. L-cysteinylglycine dipeptidase (rxn00650_c), EC 3.4.11.1, 3.4.11.2, 3.4.11.23
   H2O + Cys-Gly <-> Glycine + L-Cysteine  (cytosol)
   Genes: 1226299_._3_._peg_._438 or (1226299_._3_._peg_._249 or 1226299_._3_._peg_._89)

2. L-Glutamate:L-cysteine gamma-ligase (ADP-forming) (rxn00646_c), EC 6.3.2.2
   ATP + L-Glutamate + L-Cysteine -> ADP + Phosphate + H+ + gamma-Glutamylcysteine  (cytosol)
   Genes: 1226299_._3_._peg_._36

3. glutathione gamma-glutamylaminopeptidase (rxn00350_c), EC 2.3.2.2, 3.4.19.13
   L-Glutamate + Cys-Gly -> H2O + GSH  (cytosol)

4. Glutathione:hydrogen-peroxide oxidoreductase (rxn00205_c), EC 1.11.1.9
   H2O2 + 2 GSH -> 2 H2O + Oxidized glutathione  (cytosol)
   Genes: 1226299_._3_._peg_._1922 or 1226299_._3_._peg_._1922

5. Thiosulfate:thiol sulfurtransferase (rxn06060_c), EC 2.8.1.3
   2 GSH + H2S2O3 <-> H+ + Sulfite + Oxidized glutathione + H2S  (cytosol)
   Genes: 1226299_._3_._peg_._3024